One subsystem of Path2Models BMID000000142555, a genome-scale metabolic model of Helicobacter pylori PeCan18: 16 reactions and 10 genes.
The model assigns no subsystems; reactions are grouped by the KEGG pathway of their KEGG reaction, so a group may be only a fragment of its pathway. Arrows are two-way because the pipeline did not curate directions.

reaction | equation | compartment | EC | gene rule | PMID
Biotinyl-5'-AMP:apo-[carboxylase] ligase (AMP-forming) | H(+) + AMP + Holo-[carboxylase] <-> biotinyl-5'-AMP + Apo-[carboxylase] | intracellular | 6.3.4.10, 6.3.4.11, 6.3.4.15, 6.3.4.9 | HPPC18_05665 | -
biotin:CoA ligase (AMP-forming) | H(+) + ATP + biotin <-> diphosphate(3-) + biotinyl-5'-AMP | intracellular | 6.2.1.11, 6.3.4.10, 6.3.4.11, 6.3.4.15, 6.3.4.9 | HPPC18_05665 | -
7,8-Diaminononanoate:carbon-dioxide cyclo-ligase | 3 H(+) + dethiobiotin(1-) + ADP + phosphate <-> 7,8-diaminononanoate cation + CO(2) + ATP | intracellular | 6.3.3.3 | HPPC18_00130 | -
6-Carboxyhexanoyl-CoA:L-alanine C-carboxyhexanoyltransferase (decarboxylating) | H(+) + L-alanine zwitterion + pimeloyl-CoA(5-) <-> 8-amino-7-oxononanoic acid zwitterion + CoA + CO(2) | intracellular | 2.3.1.47 | HPPC18_02880 | -
S-Adenosyl-L-methionine:8-amino-7-oxononanoate aminotransferase | 8-amino-7-oxononanoic acid zwitterion + S-adenosyl-L-methionine <-> 7,8-diaminononanoate cation + S-adenosyl-4-methylthio-2-oxobutanoate | intracellular | 2.6.1.62 | HPPC18_04800 | -
RXN-11484.c | 8-amino-7-oxononanoic acid zwitterion + CO(2) + holo-[acyl-carrier protein] <-> Pimelyl-[acyl-carrier protein] + L-alanine zwitterion | intracellular | 2.3.1.47 | HPPC18_02880 | -
glutaryl-[acp]-methyl-ester:malonyl-[acyl-carrier protein] C-acyltransferase (decarboxylating) | CO(2) + holo-[acyl-carrier protein] + 3-Ketopimeloyl-[acp] methyl ester <-> carboxyacetyl-[acyl-carrier protein] + Glutaryl-[acp] methyl ester | intracellular | 2.3.1.179, 2.3.1.41 | HPPC18_02675 | -
glutaryl-[acp]-methyl-ester:NADP+ oxidoreductase | H(+) + NADPH + Enoylglutaryl-[acp] methyl ester <-> NADP(+) + Glutaryl-[acp] methyl ester | intracellular | 1.3.1.10 | HPPC18_00970 | -
3-hydroxyglutaryl-[acp]-methyl-ester:NADP+ oxidoreductase | H(+) + NADPH + 3-Ketoglutaryl-[acp] methyl ester <-> NADP(+) + 3-Hydroxyglutaryl-[acp] methyl ester | intracellular | 1.1.1.100 | HPPC18_02685 | -
3-hydroxyglutaryl-[acp]-methyl-ester hydro-lyase | H2O + Enoylglutaryl-[acp] methyl ester <-> 3-Hydroxyglutaryl-[acp] methyl ester | intracellular | 4.2.1.59 | HPPC18_07645 | -
3-hydroxypimeloyl-[acp]-methyl-ester:NADP+ oxidoreductase | H(+) + NADPH + 3-Ketopimeloyl-[acp] methyl ester <-> NADP(+) + 3-Hydroxypimeloyl-[acp] methyl ester | intracellular | 1.1.1.100 | HPPC18_02685 | -
3-hydroxypimeloyl-[acp]-methyl-ester hydro-lyase | H2O + Enoylpimeloyl-[acp] methyl ester <-> 3-Hydroxypimeloyl-[acp] methyl ester | intracellular | 4.2.1.59 | HPPC18_07645 | -
pimelyl-[acyl-carrier protein]-methyl-ester:NADP+ oxidoreductase | H(+) + NADPH + Enoylpimeloyl-[acp] methyl ester <-> Pimelyl-[acyl-carrier protein] methyl ester + NADP(+) | intracellular | 1.3.1.10 | HPPC18_00970 | -
S-adenosyl-L-methionine:malonyl-CoA O-methyltransferase | H(+) + S-adenosyl-L-homocysteine + Malonyl-[acp] methyl ester <-> S-adenosyl-L-methionine + carboxyacetyl-[acyl-carrier protein] | intracellular | 2.1.1.197 | HPPC18_06260 | -
dethiobiotin:sulfur sulfurtransferase | 2 H(+) + dethiobiotin(1-) + 2 S-adenosyl-L-methionine + 2 e(-) + a sulfur acceptor <-> biotin + 2 5'-deoxyadenosine + 2 L-methionine zwitterion | intracellular | 2.8.1.6 | HPPC18_07600 | -
malonyl-[acyl-carrier protein]-methyl-ester:malonyl-[acyl-carrier protein] C-acyltransferase | CO(2) + holo-[acyl-carrier protein] + 3-Ketoglutaryl-[acp] methyl ester <-> carboxyacetyl-[acyl-carrier protein] + Malonyl-[acp] methyl ester | intracellular | 2.3.1.179, 2.3.1.41 | HPPC18_02675 | -

Genes: HPPC18_05665, HPPC18_07600, HPPC18_00130, HPPC18_04800, HPPC18_02880, HPPC18_06260, HPPC18_02685, HPPC18_07645, HPPC18_00970, HPPC18_02675

Subsystem: Biotin metabolism